salinosporamide A biosynthesis in an organism or community that the file does not name
Subsystem of PC (cumbof/muODE), a genome-scale metabolic model of an organism or community that the file does not name. It holds 12 reactions and 2 genes.

1. Adenosine:phosphate alpha-D-ribosyltransferase, EC 2.4.2.1
   Phosphate + Adenosine <-> Adenine + Ribose 1-phosphate  (cytosol)
   Genes: CP102288_1_2781
   KEGG R01561; MetaNetX MNXR103343

2. Deoxyadenosine:orthophosphate ribosyltransferase, EC 2.4.2.1
   Phosphate + Deoxyadenosine <-> Adenine + deoxyribose-1-phosphate  (cytosol)
   Genes: CP102288_1_2781
   KEGG R02557; MetaNetX MNXR103344

3. Deoxyguanosine:orthophosphate ribosyltransferase, EC 2.4.2.1
   Phosphate + Deoxyguanosine <-> Guanine + deoxyribose-1-phosphate  (cytosol)
   Genes: CP102288_1_2781
   KEGG R01969; MetaNetX MNXR103346

4. guanosine:phosphate alpha-D-ribosyltransferase, EC 2.4.2.1
   Phosphate + Guanosine <-> Ribose 1-phosphate + Guanine  (cytosol)
   Genes: CP102288_1_2781
   KEGG R02147; MetaNetX MNXR103345

5. inosine:phosphate alpha-D-ribosyltransferase, EC 2.4.2.1
   Phosphate + Inosine <-> Ribose 1-phosphate + HYXN  (cytosol)
   Genes: CP102288_1_2781
   KEGG R01863; MetaNetX MNXR103347

6. Deoxyinosine:orthophosphate ribosyltransferase, EC 2.4.2.1
   Phosphate + Deoxyinosine <-> HYXN + deoxyribose-1-phosphate  (cytosol)
   Genes: CP102288_1_2781
   KEGG R02748; MetaNetX MNXR103348

7. deoxyuridine:orthophosphate 2-deoxy-D-ribosyltransferase, EC 2.4.2.1
   Phosphate + Deoxyuridine <-> Uracil + deoxyribose-1-phosphate  (cytosol)
   Genes: CP102288_1_2781
   KEGG R02484; MetaNetX MNXR97818

8. purine-nucleoside:phosphate ribosyltransferase, EC 2.4.2.1
   Phosphate + Nebularine <-> Ribose 1-phosphate + Purine  (cytosol)
   Genes: CP102288_1_2781
   KEGG R08368; MetaNetX MNXR103350

9. Chorismate pyruvatemutase, EC 5.4.99.5
   Chorismate -> Prephenate  (cytosol)
   Genes: CP102288_1_1415
   KEGG R01715; MetaNetX MNXR96708

10. N-Ribosylnicotinamide:orthophosphate ribosyltransferase, EC 2.4.2.1
   Phosphate + N-Ribosylnicotinamide -> H+ + Ribose 1-phosphate + Nicotinamide  (cytosol)
   Genes: CP102288_1_2781
   KEGG R02294; MetaNetX MNXR103048

11. Nicotinate D-ribonucleoside:orthophosphate ribosyltransferase, EC 2.4.2.1
   Phosphate + Nicotinate D-ribonucleoside -> H+ + Ribose 1-phosphate + Niacin  (cytosol)
   Genes: CP102288_1_2781
   KEGG R02295; MetaNetX MNXR102011

12. Xanthosine:orthophosphate ribosyltransferase, EC 2.4.2.1
   Phosphate + Xanthosine -> Ribose 1-phosphate + XAN  (cytosol)
   Genes: CP102288_1_2781
   KEGG R02297; MetaNetX MNXR103349